# Biosynthesis of secondary metabolites - Acidiphilium multivorum (part 3 of 3)
KEGG pathway amv01110
Organism: Acidiphilium multivorum (Prokaryotes > Bacteria > Alphaproteobacteria > Acidiphilium)
Genes are placed on KEGG's reference pathway by orthology. The organism may not use every step.
Only part of this genome's gene assignments is listed here.

Further reactions
* Phosphatidylethanolamine <=> Phosphatidyl-N-methylethanolamine. S-Adenosyl-L-methionine + Phosphatidylethanolamine <=> S-Adenosyl-L-homocysteine + Phosphatidyl-N-methylethanolamine (R02056, EC 2.1.1.17). Catalysed by phosphatidylethanolamine/phosphatidyl-N-methylethanolamine N-methyltransferase: pmtA (ACMV_24160).
* Phosphatidyl-N-methylethanolamine <=> Phosphatidyl-N-dimethylethanolamine. S-Adenosyl-L-methionine + Phosphatidyl-N-methylethanolamine <=> S-Adenosyl-L-homocysteine + Phosphatidyl-N-dimethylethanolamine (R03424, EC 2.1.1.71). Catalysed by phosphatidylethanolamine/phosphatidyl-N-methylethanolamine N-methyltransferase: pmtA.
* Phosphatidyl-N-dimethylethanolamine <=> Phosphatidylcholine. S-Adenosyl-L-methionine + Phosphatidyl-N-dimethylethanolamine <=> S-Adenosyl-L-homocysteine + Phosphatidylcholine (R01320, EC 2.1.1.71). Catalysed by phosphatidylethanolamine/phosphatidyl-N-methylethanolamine N-methyltransferase: pmtA.
* ADP <=> ATP. ATP + NDP <=> ADP + Nucleoside triphosphate (R00331, EC 2.7.4.6). Catalysed by nucleoside-diphosphate kinase: ndk (ACMV_13570).
* L-Glutamate 5-semialdehyde <=> L-Glutamyl 5-phosphate. L-Glutamate 5-semialdehyde + Orthophosphate + NADP+ <=> L-Glutamyl 5-phosphate + NADPH + H+ (R03313, EC 1.2.1.41). Catalysed by glutamate-5-semialdehyde dehydrogenase: proA (ACMV_15940).
* N-Acetyl-L-glutamate 5-semialdehyde <=> N-Acetyl-L-glutamate 5-phosphate. N-Acetyl-L-glutamate 5-semialdehyde + Orthophosphate + NADP+ <=> N-Acetyl-L-glutamate 5-phosphate + NADPH + H+ (R03443, EC 1.2.1.38). Catalysed by N-acetyl-gamma-glutamyl-phosphate reductase: argC (ACMV_18360).
* L-Ornithine <=> Putrescine. L-Ornithine <=> Putrescine + CO2 (R00670, EC 4.1.1.17). Catalysed by ornithine decarboxylase: ACMV_24280.
* S-Adenosylmethioninamine + Putrescine <=> Spermidine. S-Adenosylmethioninamine + Putrescine <=> 5'-Methylthioadenosine + Spermidine (R01920, EC 2.5.1.16). Catalysed by spermidine synthase: speE (ACMV_24380).
* L-Ornithine <=> L-Proline. L-Ornithine <=> L-Proline + Ammonia (R00671, EC 4.3.1.12). Catalysed by ornithine cyclodeaminase: arcB (ACMV_19460).
* sn-Glycerol 3-phosphate <=> Glycerone phosphate. sn-Glycerol 3-phosphate + NAD+ <=> Glycerone phosphate + NADH + H+ (R00842, EC 1.1.1.94). Catalysed by glycerol-3-phosphate dehydrogenase (NAD(P)+): gpsA (ACMV_15300).
* sn-Glycerol 3-phosphate <=> Glycerone phosphate. sn-Glycerol 3-phosphate + NADP+ <=> Glycerone phosphate + NADPH + H+ (R00844, EC 1.1.1.94). Catalysed by glycerol-3-phosphate dehydrogenase (NAD(P)+): gpsA.
* sn-Glycerol 3-phosphate <=> Glycerone phosphate. sn-Glycerol 3-phosphate + FAD <=> Glycerone phosphate + FADH2 (R00848, EC 1.1.5.3). Catalysed by glycerol-3-phosphate dehydrogenase: glpD (ACMV_27120).
* D-Ribulose 5-phosphate <=> D-Xylulose 5-phosphate (R01529, EC 5.1.3.1). Catalysed by ribulose-phosphate 3-epimerase: rpe (ACMV_00220), rpe (ACMV_10860).
* 2-Polyprenyl-6-methoxy-1,4-benzoquinone <=> 2-Polyprenyl-3-methyl-6-methoxy-1,4-benzoquinone. 2-Polyprenyl-6-methoxy-1,4-benzoquinone + S-Adenosyl-L-methionine <=> 2-Polyprenyl-3-methyl-6-methoxy-1,4-benzoquinone + S-Adenosyl-L-homocysteine (R08774). Catalysed by demethylmenaquinone methyltransferase / 2-methoxy-6-polyprenyl-1,4-benzoquinol methylase: ubiE.
* D-Fructose 1,6-bisphosphate <=> Glycerone phosphate + D-Glyceraldehyde 3-phosphate (R01068, EC 4.1.2.13). Catalysed by fructose-bisphosphate aldolase, class II: cbbA (ACMV_10900); fructose-bisphosphate aldolase, class I: fbaB (ACMV_04710).
* D-Glyceraldehyde 3-phosphate <=> Glycerone phosphate (R01015, EC 5.3.1.1). Catalysed by triosephosphate isomerase (TIM): tpiA (ACMV_12770).
* D-Glyceraldehyde 3-phosphate <=> 3-Phospho-D-glyceroyl phosphate. D-Glyceraldehyde 3-phosphate + Orthophosphate + NAD+ <=> 3-Phospho-D-glyceroyl phosphate + NADH + H+ (R01061, EC 1.2.1.12). Catalysed by glyceraldehyde 3-phosphate dehydrogenase (phosphorylating): gap (ACMV_12620).
* D-Glyceraldehyde 3-phosphate + D-Fructose 6-phosphate <=> D-Erythrose 4-phosphate + D-Xylulose 5-phosphate. D-Fructose 6-phosphate + D-Glyceraldehyde 3-phosphate <=> D-Erythrose 4-phosphate + D-Xylulose 5-phosphate (R01067, EC 2.2.1.1). Catalysed by transketolase: ACMV_11540, ACMV_11550, tkt (ACMV_12610).
* D-Glyceraldehyde 3-phosphate + Sedoheptulose 7-phosphate <=> D-Xylulose 5-phosphate + D-Ribose 5-phosphate. Sedoheptulose 7-phosphate + D-Glyceraldehyde 3-phosphate <=> D-Ribose 5-phosphate + D-Xylulose 5-phosphate (R01641, EC 2.2.1.1). Catalysed by transketolase: ACMV_11540, ACMV_11550, tkt.
* D-Ribose 5-phosphate <=> 5-Phospho-alpha-D-ribose 1-diphosphate. ATP + D-Ribose 5-phosphate <=> AMP + 5-Phospho-alpha-D-ribose 1-diphosphate (R01049, EC 2.7.6.1). Catalysed by ribose-phosphate pyrophosphokinase: prs (ACMV_02650), prs (ACMV_23030).
* D-Ribose 5-phosphate <=> D-Ribulose 5-phosphate (R01056, EC 5.3.1.6). Catalysed by ribose 5-phosphate isomerase A: rpiA (ACMV_13120); ribose 5-phosphate isomerase B: rpiB (ACMV_23690).
* D-Glyceraldehyde 3-phosphate + Sedoheptulose 7-phosphate <=> D-Erythrose 4-phosphate + D-Fructose 6-phosphate. Sedoheptulose 7-phosphate + D-Glyceraldehyde 3-phosphate <=> D-Erythrose 4-phosphate + D-Fructose 6-phosphate (R08575, EC 2.2.1.2). Catalysed by transaldolase / glucose-6-phosphate isomerase: tal_pgi (ACMV_13170).
* D-Fructose 6-phosphate <=> D-Fructose 1,6-bisphosphate. D-Fructose 1,6-bisphosphate + H2O <=> D-Fructose 6-phosphate + Orthophosphate (R00762, EC 3.1.3.11). Catalysed by fructose-1,6-bisphosphatase I: fbp (ACMV_10920); fructose-1,6-bisphosphatase II / sedoheptulose-1,7-bisphosphatase: glpX (ACMV_13430).
* 2-Oxoadipate <=> Glutaryl-CoA. 2-Oxoadipate + CoA + NAD+ <=> Glutaryl-CoA + CO2 + NADH + H+ (R01933, EC 1.2.1.-). Catalysed by dihydrolipoyl dehydrogenase: lpd; 2-oxoglutarate dehydrogenase E2 component (dihydrolipoamide succinyltransferase): sucB.
* Indole <=> L-Tryptophan. L-Serine + Indole <=> L-Tryptophan + H2O (R00674, EC 4.2.1.20). Catalysed by tryptophan synthase alpha chain: trpA; tryptophan synthase beta chain: trpB.
* S-Adenosyl-L-methionine <=> S-Adenosylmethioninamine. S-Adenosyl-L-methionine + H+ <=> S-Adenosylmethioninamine + CO2 (R00178, EC 4.1.1.50). Catalysed by S-adenosylmethionine decarboxylase: speH (ACMV_24390).
* L-Arginine <=> Urea + L-Ornithine. L-Arginine + H2O <=> L-Ornithine + Urea (R00551, EC 3.5.3.1). Catalysed by arginase: arcA (ACMV_19450).
* Isocitrate <=> Oxalosuccinate. Isocitrate + NADP+ <=> Oxalosuccinate + NADPH + H+ (R01899, EC 1.1.1.42). Catalysed by isocitrate dehydrogenase: icd (ACMV_06390), icd (ACMV_22740).
* Oxalosuccinate <=> 2-Oxoglutarate. Oxalosuccinate <=> 2-Oxoglutarate + CO2 (R00268, EC 1.1.1.42). Catalysed by isocitrate dehydrogenase: icd.
* (S)-Malate <=> Fumarate. (S)-Malate <=> Fumarate + H2O (R01082, EC 4.2.1.2). Catalysed by fumarate hydratase, class I: fumA (ACMV_13840); fumarate hydratase, class II: fumC (ACMV_14880).
* alpha-D-Glucose 6-phosphate <=> beta-D-Glucose 6-phosphate (R02739, EC 5.3.1.9). Catalysed by transaldolase / glucose-6-phosphate isomerase: tal_pgi.
* beta-D-Glucose 6-phosphate <=> D-Glucono-1,5-lactone 6-phosphate. beta-D-Glucose 6-phosphate + NADP+ <=> D-Glucono-1,5-lactone 6-phosphate + NADPH + H+ (R02736, EC 1.1.1.363, 1.1.1.49). Catalysed by glucose-6-phosphate 1-dehydrogenase: zwf (ACMV_05580), zwf (ACMV_13150).
* D-Glucono-1,5-lactone 6-phosphate <=> 6-Phospho-D-gluconate. D-Glucono-1,5-lactone 6-phosphate + H2O <=> 6-Phospho-D-gluconate (R02035, EC 3.1.1.31). Catalysed by 6-phosphogluconolactonase: pgl (ACMV_13130).
* 6-Phospho-D-gluconate <=> D-Ribulose 5-phosphate. 6-Phospho-D-gluconate + NADP+ <=> D-Ribulose 5-phosphate + CO2 + NADPH + H+ (R01528, EC 1.1.1.44). Catalysed by 6-phosphogluconate dehydrogenase: gnd (ACMV_13160).
* 6-Phospho-D-gluconate <=> D-Ribulose 5-phosphate. 6-Phospho-D-gluconate + NAD+ <=> D-Ribulose 5-phosphate + CO2 + NADH + H+ (R10221, EC 1.1.1.343). Catalysed by 6-phosphogluconate dehydrogenase: gnd.
* beta-D-Glucose 6-phosphate <=> D-Glucono-1,5-lactone 6-phosphate. beta-D-Glucose 6-phosphate + NAD+ <=> D-Glucono-1,5-lactone 6-phosphate + NADH + H+ (R10907, EC 1.1.1.363). Catalysed by glucose-6-phosphate 1-dehydrogenase: zwf.
* alpha-D-Glucose 6-phosphate <=> beta-D-Fructose 6-phosphate (R02740, EC 5.3.1.9). Catalysed by transaldolase / glucose-6-phosphate isomerase: tal_pgi.
* alpha-D-Glucose 6-phosphate <=> D-Fructose 6-phosphate (R13199, EC 5.3.1.9). Catalysed by transaldolase / glucose-6-phosphate isomerase: tal_pgi.
* D-Glucono-1,5-lactone <=> D-Gluconic acid. D-Glucono-1,5-lactone + H2O <=> D-Gluconic acid (R01519, EC 3.1.1.17). Catalysed by gluconolactonase: ACMV_29160, ACMV_29210.
* D-Glucose 6-phosphate <=> D-Fructose 6-phosphate (R00771, EC 5.3.1.9). Catalysed by transaldolase / glucose-6-phosphate isomerase: tal_pgi.
* 1D-myo-Inositol 3-phosphate <=> myo-Inositol. 1D-myo-Inositol 3-phosphate + H2O <=> myo-Inositol + Orthophosphate (R01187, EC 3.1.3.25). Catalysed by myo-inositol-1(or 4)-monophosphatase: ACMV_17510.
* myo-Inositol <=> 2,4,6/3,5-Pentahydroxycyclohexanone. myo-Inositol + NAD+ <=> 2,4,6/3,5-Pentahydroxycyclohexanone + NADH + H+ (R01183, EC 1.1.1.18). Catalysed by myo-inositol 2-dehydrogenase / D-chiro-inositol 1-dehydrogenase: iolG (ACMV_25520), idhA (ACMV_25620), idhA (ACMV_P1_00990), iolG (ACMV_P1_01120), iolG (ACMV_P1_01370).
* Starch <=> D-Glucose 1-phosphate. Starch + Orthophosphate <=> Amylose + D-Glucose 1-phosphate (R02111, EC 2.4.1.1). Catalysed by glycogen phosphorylase: glgP (ACMV_01550); 4-alpha-glucanotransferase: malQ (ACMV_32770).
* Starch <=> Maltose + Dextrin. Starch <=> Dextrin + Maltose (R02112, EC 3.2.1.1). Catalysed by maltose alpha-D-glucosyltransferase / alpha-amylase: ACMV_32740.
* Maltodextrin <=> Maltose. Maltodextrin + H2O <=> Maltose (R11262, EC 3.2.1.1). Catalysed by maltose alpha-D-glucosyltransferase / alpha-amylase: ACMV_32740.
* 1-Hydroxy-1,2-dihydrolycopene <=> 3,4-Dihydroanhydrorhodovibrin. 1-Hydroxy-1,2-dihydrolycopene + S-Adenosyl-L-methionine <=> 3,4-Dihydroanhydrorhodovibrin + S-Adenosyl-L-homocysteine (R07527, EC 2.1.1.210). Catalysed by demethylspheroidene O-methyltransferase: crtF.
* 3,4-Dihydroanhydrorhodovibrin <=> 3',4'-Dihydrorhodovibrin. 3,4-Dihydroanhydrorhodovibrin + H2O <=> 3',4'-Dihydrorhodovibrin (R07528, EC 4.2.1.131). Catalysed by carotenoid 1,2-hydratase: crtC.
* 3',4'-Dihydrorhodovibrin <=> 3,4,3',4'-Tetrahydrospirilloxanthin. 3',4'-Dihydrorhodovibrin + S-Adenosyl-L-methionine <=> 3,4,3',4'-Tetrahydrospirilloxanthin + S-Adenosyl-L-homocysteine (R07529, EC 2.1.1.210). Catalysed by demethylspheroidene O-methyltransferase: crtF.
* L-Homoserine <=> O-Succinyl-L-homoserine. Succinyl-CoA + L-Homoserine <=> CoA + O-Succinyl-L-homoserine (R01777, EC 2.3.1.46). Catalysed by homoserine O-acetyltransferase/O-succinyltransferase: metX (ACMV_05320).
* Succinate <=> Succinyl-CoA. ATP + Succinate + CoA <=> ADP + Orthophosphate + Succinyl-CoA (R00405, EC 6.2.1.5). Catalysed by succinyl-CoA synthetase alpha subunit: sucD (ACMV_16690); succinyl-CoA synthetase beta subunit: sucC (ACMV_16700).
* Succinate <=> Fumarate. Quinone + Succinate <=> Hydroquinone + Fumarate (R02164, EC 1.3.5.1). Catalysed by succinate dehydrogenase flavoprotein subunit: sdhA (ACMV_21220); succinate dehydrogenase iron-sulfur subunit: sdhB (ACMV_21230); succinate dehydrogenase cytochrome b subunit: sdhC (ACMV_21200); succinate dehydrogenase membrane anchor subunit: sdhD (ACMV_21210).
* Chlorobactene <=> Hydroxychlorobactene. Chlorobactene + H2O <=> Hydroxychlorobactene (R07543, EC 4.2.1.131). Catalysed by carotenoid 1,2-hydratase: crtC.
* Fe-coproporphyrin III <=> Coproporphyrin III. Fe-coproporphyrin III + 2 H+ <=> Coproporphyrin III + Fe2+ (R11329, EC 4.99.1.9). Catalysed by protoporphyrin/coproporphyrin ferrochelatase: hemH.
* Aminofructose 6-phosphate <=> Iminoerythrose 4-phosphate. Aminofructose 6-phosphate + D-Ribose 5-phosphate <=> Iminoerythrose 4-phosphate + Sedoheptulose 7-phosphate (R06590, EC 2.2.1.1). Catalysed by transketolase: ACMV_11540, ACMV_11550, tkt.
* AMP <=> ADP. ATP + AMP <=> 2 ADP (R00127, EC 2.7.4.3). Catalysed by adenylate kinase: adk (ACMV_21690).
* IMP <=> 1-(5'-Phosphoribosyl)-5-formamido-4-imidazolecarboxamide. IMP + H2O <=> 1-(5'-Phosphoribosyl)-5-formamido-4-imidazolecarboxamide (R01127, EC 3.5.4.10). Catalysed by phosphoribosylaminoimidazolecarboxamide formyltransferase / IMP cyclohydrolase: purH (ACMV_00270).
* IMP <=> Xanthosine 5'-phosphate. IMP + NAD+ + H2O <=> Xanthosine 5'-phosphate + NADH + H+ (R01130, EC 1.1.1.205). Catalysed by IMP dehydrogenase: guaB (ACMV_07120).
* Xanthosine 5'-phosphate <=> Xanthine. Xanthosine 5'-phosphate + Diphosphate <=> Xanthine + 5-Phospho-alpha-D-ribose 1-diphosphate (R02142, EC 2.4.2.22). Catalysed by xanthine phosphoribosyltransferase: gpt (ACMV_30770).
* L-Asparagine <=> L-Aspartate. L-Asparagine + H2O <=> L-Aspartate + Ammonia (R00485, EC 3.5.1.1). Catalysed by L-asparaginase / beta-aspartyl-peptidase: iaaA (ACMV_17610).
* Sulfate <=> Adenylyl sulfate. ATP + Sulfate <=> Diphosphate + Adenylyl sulfate (R00529, EC 2.7.7.4). Catalysed by bifunctional enzyme CysN/CysC: cysN_cysC (ACMV_13650); sulfate adenylyltransferase subunit 2: cysD (ACMV_13640).
* L-Asparagine <=> L-Aspartate. ATP + L-Aspartate + L-Glutamine + H2O <=> AMP + Diphosphate + L-Asparagine + L-Glutamate (R00578, EC 6.3.5.4). Catalysed by asparagine synthase (glutamine-hydrolysing): asnB (ACMV_02920).
* Ethanol <=> Acetaldehyde. Ethanol + NAD+ <=> Acetaldehyde + NADH + H+ (R00754, EC 1.1.1.1). Catalysed by alcohol dehydrogenase, propanol-preferring: adh (ACMV_10700).
* 5-Phosphoribosylamine <=> 5-Phospho-alpha-D-ribose 1-diphosphate. 5-Phosphoribosylamine + Diphosphate + L-Glutamate <=> L-Glutamine + 5-Phospho-alpha-D-ribose 1-diphosphate + H2O (R01072, EC 2.4.2.14). Catalysed by amidophosphoribosyltransferase: purF (ACMV_05000).
* L-Leucine <=> 4-Methyl-2-oxopentanoate. L-Leucine + 2-Oxoglutarate <=> 4-Methyl-2-oxopentanoate + L-Glutamate (R01090, EC 2.6.1.42). Catalysed by branched-chain amino acid aminotransferase: ACMV_10630.
* Butanoyl-CoA <=> Crotonoyl-CoA. Butanoyl-CoA + FAD <=> FADH2 + Crotonoyl-CoA (R01175, EC 1.3.8.7). Catalysed by acyl-CoA dehydrogenase: ACMV_23580.
* alpha-D-Glucose <=> beta-D-Glucose (R01602, EC 5.1.3.3). Catalysed by aldose 1-epimerase: mro (ACMV_08580).
* Apo-[acyl-carrier protein] <=> Acyl-carrier protein. CoA + Apo-[acyl-carrier protein] <=> Adenosine 3',5'-bisphosphate + Acyl-carrier protein (R01625, EC 2.7.8.7). Catalysed by holo-[acyl-carrier protein] synthase: acpS (ACMV_06060).
* N-Acetylornithine <=> N-Acetyl-L-glutamate 5-semialdehyde. N-Acetylornithine + 2-Oxoglutarate <=> N-Acetyl-L-glutamate 5-semialdehyde + L-Glutamate (R02283, EC 2.6.1.11). Catalysed by acetylornithine/N-succinyldiaminopimelate aminotransferase: argD (ACMV_28650).
* Prunasin <=> Mandelonitrile. Prunasin + H2O <=> Mandelonitrile + D-Glucose (R02558, EC 3.2.1.21). Catalysed by beta-glucosidase: ACMV_06430.
* (R,R)-Butane-2,3-diol <=> (R)-Acetoin. (R,R)-Butane-2,3-diol + NAD+ <=> (R)-Acetoin + NADH + H+ (R02946, EC 1.1.1.4). Catalysed by (R,R)-butanediol dehydrogenase / meso-butanediol dehydrogenase / diacetyl reductase: ACMV_33200.
* Prunasin <=> Amygdalin. Prunasin + D-Glucose <=> Amygdalin + H2O (R02985, EC 3.2.1.21). Catalysed by beta-glucosidase: ACMV_06430.
* (S)-2-Methylbutanoyl-CoA <=> 2-Methylbut-2-enoyl-CoA. (S)-2-Methylbutanoyl-CoA + Acceptor <=> 2-Methylbut-2-enoyl-CoA + Reduced acceptor (R03172, EC 1.3.8.7). Catalysed by acyl-CoA dehydrogenase: ACMV_23580.
* 5-Phosphoribosylamine <=> 5'-Phosphoribosylglycinamide. ATP + 5-Phosphoribosylamine + Glycine <=> ADP + Orthophosphate + 5'-Phosphoribosylglycinamide (R04144, EC 6.3.4.13). Catalysed by phosphoribosylamine---glycine ligase: purD (ACMV_13760).
* 5'-Phosphoribosylglycinamide <=> 5'-Phosphoribosyl-N-formylglycinamide. 10-Formyltetrahydrofolate + 5'-Phosphoribosylglycinamide <=> Tetrahydrofolate + 5'-Phosphoribosyl-N-formylglycinamide (R04325, EC 2.1.2.2). Catalysed by phosphoribosylglycinamide formyltransferase 1: purN (ACMV_28610).
* 5'-Phosphoribosyl-N-formylglycinamide <=> 2-(Formamido)-N1-(5'-phosphoribosyl)acetamidine. ATP + 5'-Phosphoribosyl-N-formylglycinamide + L-Glutamine + H2O <=> ADP + Orthophosphate + 2-(Formamido)-N1-(5'-phosphoribosyl)acetamidine + L-Glutamate (R04463, EC 6.3.5.3). Catalysed by phosphoribosylformylglycinamidine synthase subunit PurS: purS (ACMV_04870); phosphoribosylformylglycinamidine synthase subunit PurQ / glutaminase: purQ; phosphoribosylformylglycinamidine synthase subunit PurL: purL (ACMV_29910).
* 2-(Formamido)-N1-(5'-phosphoribosyl)acetamidine <=> Aminoimidazole ribotide. ATP + 2-(Formamido)-N1-(5'-phosphoribosyl)acetamidine <=> ADP + Orthophosphate + Aminoimidazole ribotide (R04208, EC 6.3.3.1). Catalysed by phosphoribosylformylglycinamidine cyclo-ligase: purM (ACMV_28600).
* Aminoimidazole ribotide <=> 5-Carboxyamino-1-(5-phospho-D-ribosyl)imidazole. ATP + Aminoimidazole ribotide + HCO3- <=> ADP + Orthophosphate + 5-Carboxyamino-1-(5-phospho-D-ribosyl)imidazole (R07404, EC 6.3.4.18). Catalysed by 5-(carboxyamino)imidazole ribonucleotide synthase: purK (ACMV_16550).
* 5-Carboxyamino-1-(5-phospho-D-ribosyl)imidazole <=> 1-(5-Phospho-D-ribosyl)-5-amino-4-imidazolecarboxylate (R07405, EC 5.4.99.18). Catalysed by 5-(carboxyamino)imidazole ribonucleotide mutase: purE (ACMV_16540).
* 1-(5-Phospho-D-ribosyl)-5-amino-4-imidazolecarboxylate <=> 1-(5'-Phosphoribosyl)-5-amino-4-(N-succinocarboxamide)-imidazole. ATP + 1-(5-Phospho-D-ribosyl)-5-amino-4-imidazolecarboxylate + L-Aspartate <=> ADP + Orthophosphate + 1-(5'-Phosphoribosyl)-5-amino-4-(N-succinocarboxamide)-imidazole (R04591, EC 6.3.2.6). Catalysed by phosphoribosylaminoimidazole-succinocarboxamide synthase: purC (ACMV_04880).
* 1-(5'-Phosphoribosyl)-5-amino-4-(N-succinocarboxamide)-imidazole <=> 1-(5'-Phosphoribosyl)-5-amino-4-imidazolecarboxamide. 1-(5'-Phosphoribosyl)-5-amino-4-(N-succinocarboxamide)-imidazole <=> Fumarate + 1-(5'-Phosphoribosyl)-5-amino-4-imidazolecarboxamide (R04559, EC 4.3.2.2). Catalysed by adenylosuccinate lyase: purB (ACMV_33630).
* 1-(5'-Phosphoribosyl)-5-amino-4-imidazolecarboxamide <=> 1-(5'-Phosphoribosyl)-5-formamido-4-imidazolecarboxamide. 10-Formyltetrahydrofolate + 1-(5'-Phosphoribosyl)-5-amino-4-imidazolecarboxamide <=> Tetrahydrofolate + 1-(5'-Phosphoribosyl)-5-formamido-4-imidazolecarboxamide (R04560, EC 2.1.2.3). Catalysed by phosphoribosylaminoimidazolecarboxamide formyltransferase / IMP cyclohydrolase: purH.
* 2-Octaprenyl-6-methoxy-1,4-benzoquinone <=> 2-Octaprenyl-3-methyl-6-methoxy-1,4-benzoquinone. 2-Octaprenyl-6-methoxy-1,4-benzoquinone + S-Adenosyl-L-methionine <=> 2-Octaprenyl-3-methyl-6-methoxy-1,4-benzoquinone + S-Adenosyl-L-homocysteine (R04990). Catalysed by demethylmenaquinone methyltransferase / 2-methoxy-6-polyprenyl-1,4-benzoquinol methylase: ubiE.
* Ethanol <=> Acetaldehyde. Ethanol + 2 Ferricytochrome c <=> 2 Ferrocytochrome c + Acetaldehyde + 2 H+ (R05198, EC 1.1.2.8). Catalysed by alcohol dehydrogenase (cytochrome c): ACMV_17860, ACMV_31290.
* 2-Octaprenyl-3-methyl-5-hydroxy-6-methoxy-1,4-benzoquinone <=> Ubiquinone-8. 2-Octaprenyl-3-methyl-5-hydroxy-6-methoxy-1,4-benzoquinone + S-Adenosyl-L-methionine <=> Ubiquinone-8 + S-Adenosyl-L-homocysteine (R05614, EC 2.1.1.64). Catalysed by 2-polyprenyl-6-hydroxyphenyl methylase / 3-demethylubiquinone-9 3-methyltransferase: ubiG.
* Protochlorophyllide <=> Divinylprotochlorophyllide. Divinylprotochlorophyllide + 2 H+ <=> Protochlorophyllide (R06271). Catalysed by divinyl protochlorophyllide a 8-vinyl-reductase: bchJ (ACMV_25320).
* Chlorophyllide <=> Protochlorophyllide. Chlorophyllide + Oxidized ferredoxin + 2 ADP + 2 Orthophosphate <=> Protochlorophyllide + Reduced ferredoxin + 2 ATP + 2 H2O (R06282, EC 1.3.7.7). Catalysed by light-independent protochlorophyllide reductase subunit L: bchL (ACMV_18990); light-independent protochlorophyllide reductase subunit N: bchN (ACMV_18960); light-independent protochlorophyllide reductase subunit B: bchB (ACMV_18970).
* Chlorophyllide <=> Chlorophyll a. Chlorophyllide + Phytyl diphosphate <=> Chlorophyll a + Diphosphate (R06284, EC 2.5.1.62). Catalysed by chlorophyll/bacteriochlorophyll a synthase: bchG (ACMV_18920).
* Chlorophyllide b <=> Chlorophyll b. Chlorophyllide b + Phytyl diphosphate <=> Chlorophyll b + Diphosphate (R09067, EC 2.5.1.62). Catalysed by chlorophyll/bacteriochlorophyll a synthase: bchG.
* Chlorophyllide <=> 3-Vinylbacteriochlorophyllide a. Chlorophyllide + 2 Reduced ferredoxin + ATP + H2O + 2 H+ <=> 3-Vinylbacteriochlorophyllide a + 2 Oxidized ferredoxin + ADP + Orthophosphate (R09053, EC 1.3.7.15). Catalysed by 3,8-divinyl chlorophyllide a/chlorophyllide a reductase subunit X: bchX (ACMV_18790); 3,8-divinyl chlorophyllide a/chlorophyllide a reductase subunit Y: bchY (ACMV_18780); 3,8-divinyl chlorophyllide a/chlorophyllide a reductase subunit Z: bchZ (ACMV_18770).
* 3-Vinylbacteriochlorophyllide a <=> 3-Hydroxyethylbacteriochlorophyllide a. 3-Vinylbacteriochlorophyllide a + H2O <=> 3-Hydroxyethylbacteriochlorophyllide a (R09054, EC 4.2.1.165). Catalysed by 3-vinyl bacteriochlorophyllide hydratase: bchF (ACMV_18950).
* 3-Hydroxyethylbacteriochlorophyllide a <=> Bacteriochlorophyllide a. 3-Hydroxyethylbacteriochlorophyllide a + NAD+ <=> Bacteriochlorophyllide a + NADH + H+ (R09055, EC 1.1.1.396). Catalysed by bacteriochlorophyllide a dehydrogenase: bchC (ACMV_18800).
* Bacteriochlorophyllide a <=> Geranylgeranyl bacteriochlorophyllide a. Geranylgeranyl diphosphate + Bacteriochlorophyllide a <=> Geranylgeranyl bacteriochlorophyllide a + Diphosphate (R11514, EC 2.5.1.133). Catalysed by chlorophyll/bacteriochlorophyll a synthase: bchG.
* Chlorophyllide <=> 3-Hydroxyethylchlorophyllide a. Chlorophyllide + H2O <=> 3-Hydroxyethylchlorophyllide a (R09059, EC 4.2.1.165). Catalysed by 3-vinyl bacteriochlorophyllide hydratase: bchF.
* 3-Hydroxyethylchlorophyllide a <=> 3-Hydroxyethylbacteriochlorophyllide a. 3-Hydroxyethylchlorophyllide a + 2 Reduced ferredoxin + ATP + H2O + 2 H+ <=> 3-Hydroxyethylbacteriochlorophyllide a + 2 Oxidized ferredoxin + ADP + Orthophosphate (R09060, EC 1.3.7.15). Catalysed by 3,8-divinyl chlorophyllide a/chlorophyllide a reductase subunit X: bchX; 3,8-divinyl chlorophyllide a/chlorophyllide a reductase subunit Y: bchY; 3,8-divinyl chlorophyllide a/chlorophyllide a reductase subunit Z: bchZ.
* Diplopterol <=> Squalene. Squalene + H2O <=> Diplopterol (R07323, EC 4.2.1.129). Catalysed by squalene-hopene/tetraprenyl-beta-curcumene cyclase: shc (ACMV_17290).
* meso-2,3-Butanediol <=> (S)-Acetoin. meso-2,3-Butanediol + NAD+ <=> (S)-Acetoin + NADH + H+ (R10504, EC 1.1.1.-). Catalysed by (R,R)-butanediol dehydrogenase / meso-butanediol dehydrogenase / diacetyl reductase: ACMV_33200.
* Bacteriochlorophyll a <=> Geranylgeranyl bacteriochlorophyllide a. Bacteriochlorophyll a + 3 NADP+ <=> Geranylgeranyl bacteriochlorophyllide a + 3 NADPH + 3 H+ (R11226, EC 1.3.1.111). Catalysed by geranylgeranyl diphosphate/geranylgeranyl-bacteriochlorophyllide a reductase: bchP.
* UDP-glucose <=> D-Glucose 1-phosphate. UTP + D-Glucose 1-phosphate <=> Diphosphate + UDP-glucose (R00289, EC 2.7.7.9). Catalysed by UTP--glucose-1-phosphate uridylyltransferase: ACMV_08650.
* UDP-glucose <=> alpha,alpha'-Trehalose 6-phosphate. UDP-glucose + alpha-D-Glucose 6-phosphate <=> UDP + alpha,alpha'-Trehalose 6-phosphate (R02737, EC 2.4.1.15). Catalysed by trehalose 6-phosphate synthase: otsA (ACMV_10480).
* alpha,alpha'-Trehalose 6-phosphate <=> alpha,alpha-Trehalose. alpha,alpha'-Trehalose 6-phosphate + H2O <=> alpha,alpha-Trehalose + Orthophosphate (R02778, EC 3.1.3.12). Catalysed by trehalose 6-phosphate phosphatase: otsB (ACMV_10470).
* Prephytoene diphosphate <=> all-trans-Phytoene + Diphosphate (R07270, EC 2.5.1.32). Catalysed by 15-cis-phytoene synthase: crtB.
* Enzyme N6-(dihydrolipoyl)lysine + NAD+ <=> Enzyme N6-(lipoyl)lysine + NADH + H+ (R07618, EC 1.8.1.4). Catalysed by dihydrolipoyl dehydrogenase: lpd.

Other genes on the map
* ppdK (ACMV_24320): pyruvate, orthophosphate dikinase [K01006; EC 2.7.9.1]
* plsX (ACMV_02970): phosphate acyltransferase [K03621; EC 2.3.1.274]

Modules complete in this genome
* Valine/isoleucine biosynthesis, pyruvate => valine / 2-oxobutanoate => isoleucine (M00019)
* Cysteine biosynthesis, serine => cysteine (M00021)
* Shikimate pathway, phosphoenolpyruvate + erythrose-4P => chorismate (M00022)
* Tryptophan biosynthesis, chorismate => tryptophan (M00023)
* Histidine biosynthesis, PRPP => histidine (M00026)
* Glyoxylate cycle (M00012)
* Threonine biosynthesis, aspartate => homoserine => threonine (M00018)
* Lycopene biosynthesis, geranylgeranyl-PP => lycopene (M00097)
* Leucine biosynthesis, 2-oxoisovalerate => 2-oxoisocaproate (M00432)
* dTDP-L-Rha biosynthesis, Glc-1P => dTDP-L-Rha (M00793)
* Spirilloxanthin biosynthesis, bacteria, lycopene => spirilloxanthin (M01039)

Related pathways
* Glycolysis / Gluconeogenesis; Citrate cycle (TCA cycle); Pentose phosphate pathway; Ascorbate and aldarate metabolism; Ubiquinone and other terpenoid-quinone biosynthesis; Arginine biosynthesis; Purine metabolism; Alanine, aspartate and glutamate metabolism; Glycine, serine and threonine metabolism; Monobactam biosynthesis; Cysteine and methionine metabolism; Valine, leucine and isoleucine degradation; Valine, leucine and isoleucine biosynthesis; Lysine biosynthesis; Carbapenem biosynthesis; Histidine metabolism; Tryptophan metabolism; Phenylalanine, tyrosine and tryptophan biosynthesis; Novobiocin biosynthesis; Phenazine biosynthesis; Phosphonate and phosphinate metabolism; Cyanoamino acid metabolism; Starch and sucrose metabolism; Streptomycin biosynthesis; Polyketide sugar unit biosynthesis; Acarbose and validamycin biosynthesis; Glycerophospholipid metabolism; alpha-Linolenic acid metabolism; Glyoxylate and dicarboxylate metabolism; Butanoate metabolism; Riboflavin metabolism; Pantothenate and CoA biosynthesis; Porphyrin metabolism; Terpenoid backbone biosynthesis; Carotenoid biosynthesis; Sesquiterpenoid and triterpenoid biosynthesis; Biosynthesis of various plant secondary metabolites
